One subsystem of Haemophilus influenzae Rd KW20 SEED model (ModelSEED/ProjectNotebooks), a genome-scale metabolic model of Haemophilus influenzae Rd KW20: 6 reactions and 5 genes.

1. Thiamin hydrolase, EC 3.5.99.2
   H2O + Thiamin <=> H+ + Toxopyrimidine + 4-Methyl-5--2-hydroxyethyl-thiazole  (cytosol)
   Genes: peg.333

2. ATP:4-amino-5-hydroxymethyl-2-methylpyrimidine 5-phosphotransferase, EC 2.7.1.49
   ATP + Toxopyrimidine <=> ADP + 4-Amino-5-phosphomethyl-2-methylpyrimidine  (cytosol)
   Genes: peg.391

3. ATP:4-amino-2-methyl-5-phosphomethylpyrimidine phosphotransferase, EC 2.7.4.7
   ATP + 4-Amino-5-phosphomethyl-2-methylpyrimidine <=> ADP + 4-Amino-2-methyl-5-diphosphomethylpyrimidine  (cytosol)
   Genes: peg.391

4. 2-Methyl-4-amino-5-hydroxymethylpyrimidine-diphosphate:4-methyl-5-, EC 2.5.1.3
   H+ + 4-Methyl-5--2-phosphoethyl-thiazole + 4-Amino-2-methyl-5-diphosphomethylpyrimidine <=> PPi + Thiamine phosphate  (cytosol)
   Genes: peg.392

5. ATP:thiamin-phosphate phosphotransferase, EC 2.7.4.16
   ATP + Thiamine phosphate <=> ADP + TPP  (cytosol)
   Genes: peg.1243

6. ATP:4-methyl-5-(2-hydroxyethyl)-thiazole 2-phosphotransferase, EC 2.7.1.50
   ATP + 4-Methyl-5--2-hydroxyethyl-thiazole <=> ADP + 4-Methyl-5--2-phosphoethyl-thiazole  (cytosol)
   Genes: peg.390

Genes: peg.333, peg.1243, peg.392, peg.390, peg.391

Subsystem: Thiamin biosynthesis